364317.0 (lanl/friendlyNets), a genome-scale metabolic model of Verminephrobacter eiseniae: subsystems with one or two reactions
The model file names no subsystems; reactions are grouped by the subsystem or pathway that their identifiers have in BiGG, VMH, KEGG or MetaCyc, so a group may be only a fragment of its pathway.

Biosynthesis of siderophore group nonribosomal peptides
1. Isochorismate pyruvate-hydrolase, EC 3.3.2.1
   H2O + Isochorismate => Pyruvate + 2,3-Dihydroxy-2,3-dihydrobenzoate  (cytosol)
   Genes: WP_265303589.1 or WP_265306672.1 or WP_265306174.1 or WP_265305693.1

glycerol-3-phosphate to cytochrome bo oxidase electron transfer
1. sn-glycerol 3-phosphate:ubiquinone-8 oxidoreductase, EC 1.1.5.3, 1.1.99.5
   Glycerol-3-phosphate + Ubiquinone-8 => Glycerone-phosphate + Ubiquinol-8  (cytosol)
   Genes: WP_265659358.1
2. anaerobic glycerol-3-phosphate dehydrogenase, EC 1.1.5.3, 1.1.99.5
   Glycerol-3-phosphate + 2-Demethylmenaquinone 8 => Glycerone-phosphate + 2-Demethylmenaquinol 8  (cytosol)
   Genes: WP_265659358.1

superpathway of (Kdo)2-lipid A biosynthesis
1. D-arabinose-5-phosphate aldose-ketose-isomerase, EC 5.3.1.13
   D-Arabinose5-phosphate <=> D-Ribulose5-phosphate  (cytosol)
   Genes: WP_265306767.1

(aminomethyl)phosphonate degradation
1. diphosphate phosphohydrolase, EC 3.6.1.1
   H2O + PPi => 2 Phosphate + H+  (cytosol)
   Genes: WP_011810730.1

Cyanoamino acid metabolism
1. (5-Glutamyl)-peptide:amino-acid 5-glutamyltransferase, EC 2.3.2.2
   L-3-Cyanoalanine + L-Glutamate <=> gamma-Glutamyl-beta-cyanoalanine + H2O  (cytosol)
   Genes: WP_265306394.1 or WP_265305448.1 or WP_265303911.1 or WP_265305362.1 or WP_265304843.1

L-lysine biosynthesis I
1. L-Aspartate-4-semialdehyde hydro-lyase (adding pyruvate and cyclizing), EC 4.2.1.52
   L-Aspartate4-semialdehyde + Pyruvate => Dihydrodipicolinate + 2 H2O + H+  (cytosol)
   Genes: WP_265305956.1

Carbon fixation pathways in prokaryotes
1. propanoyl-CoA:NADP+ 2-oxidoreductase, EC 1.3.1.-, 1.3.1.84
   Acrylyl-CoA + NADPH <=> NADP + Propionyl-CoA  (cytosol)
   Genes: WP_265307585.1
2. Succinate:(acceptor) oxidoreductase, EC 1.3.99.1
   Fumarate + FADH2 => FAD + Succinate + H+  (cytosol)
   Genes: WP_265304129.1 or WP_265304128.1

2-deoxy-D-glucose 6-phosphate degradation
1. 2-Deoxy-D-glucose 6-phosphate phosphohydrolase, EC 3.1.3.68
   2-Deoxy-D-glucose 6-phosphate + H2O => 2-Deoxy-D-glucose + Phosphate + H+  (cytosol)
   Genes: WP_265303626.1

superoxide radicals degradation
1. Superoxide:superoxide oxidoreductase, EC 1.15.1.1
   O2 + H2O2 => 2 O2- + 2 H+  (cytosol)
   Genes: WP_265307040.1

Starch and sucrose metabolism
1. Trehalose-6-phosphate phosphohydrolase, EC 3.1.3.12
   Trehalose 6-phosphate + H2O => TRHL + Phosphate  (cytosol)
   Genes: WP_265305810.1
2. CTP:alpha-D-glucose-1-phosphate cytidylyltransferase, EC 2.7.7.33
   CTP + Glucose-1-phosphate => PPi + CDP-glucose  (cytosol)
   Genes: WP_265304067.1

Geraniol degradation
1. Geranoyl-CoA:carbon-dioxide ligase (ADP-forming), EC 6.4.1.5
   Geranoyl-CoA + ATP + H2CO3 => Isohexenyl-glutaconyl-CoA + ADP + Phosphate + H+  (cytosol)
   Genes: WP_265304800.1
2. 3-hydroxy-3-(4-methylpent-3-en-1-yl)glutaryl-CoA acetate-lyase (7-methyl-3-oxooct-6-enoyl-CoA-forming), EC 4.1.3.26, 4.1.3.4
   3-Hydroxy-3-(4-methylpent-3-en-1-yl)glutaryl-CoA <=> 7-Methyl-3-oxo-6-octenoyl-CoA + Acetate  (cytosol)
   Genes: WP_265306486.1

Aminoacyl-tRNA biosynthesis
1. L-Proline:tRNA(Pro) ligase (AMP-forming), EC 6.1.1.15
   tRNA(Pro) + ATP + L-Proline => L-Prolyl-tRNA(Pro) + PPi + AMP + 2 H+  (cytosol)
   Genes: WP_265307234.1

Chloroalkane and chloroalkene degradation
1. Formaldehyde:NAD+ oxidoreductase, EC 1.2.1.46
   H2O + NAD + Formaldehyde <=> NADH + Formate + 2 H+  (cytosol)
   Genes: WP_265298523.1

Taurine and hypotaurine metabolism
1. acetyl-CoA:phosphate acetyltransferase, EC 2.3.1.8
   Phosphate + Acetyl-CoA <=> Acetylphosphate + CoA  (cytosol)
   Genes: WP_265305161.1
2. acetyl-phosphate:sulfite S-acetyltransferase (acyl-phosphate hydrolysing, 2-oxoethyl-forming), EC 2.3.3.15
   Sulfoacetaldehyde + Phosphate <=> Sulfite + Acetylphosphate  (cytosol)
   Genes: WP_265305162.1

rubber biosynthesis
1. Farnesyl diphosphate:Isopentenyl diphosphate farnesyl cistransferase, EC 2.5.1.-
   Isopentenyldiphosphate + Farnesyldiphosphate => trans,trans,cis-Geranylgeranyl diphosphate + PPi + H+  (cytosol)
   Genes: WP_011809210.1

glycerol degradation V
1. Phosphoenolpyruvate:glycerone phosphotransferase, EC 2.7.1.121
   Phosphoenolpyruvate + Glycerone <=> Pyruvate + Glycerone-phosphate  (cytosol)
   Genes: WP_265287077.1 or WP_265303755.1

formaldehyde oxidation II (glutathione-dependent)
1. S-(hydroxymethyl)glutathione:NADP+ oxidoreductase, EC 1.1.1.284
   NADP + S-(Hydroxymethyl)glutathione <=> NADPH + H+ + S-Formylglutathione  (cytosol)
   Genes: WP_265298869.1

L-idonate degradation
1. L-Idonate:NADP oxidoreductase, EC 1.1.1.128, 1.1.1.264
   L-Idonate + NADP <=> 5-Dehydrogluconate + NADPH + H+  (cytosol)
   Genes: WP_265304865.1
2. L-Idonate:NAD oxidoreductase, EC 1.1.1.264, 1.1.1.366
   NAD + L-Idonate <=> NADH + H+ + 5-Dehydrogluconate  (cytosol)
   Genes: WP_265304865.1

ATP biosynthesis
1. F(1)-ATPase, EC 3.6.3.14, 7.1.2.2
   ADP [cytosol] + Phosphate [cytosol] + 4 H+ [extracellular space] <=> H2O [cytosol] + ATP [cytosol] + 3 H+ [cytosol]
   Genes: WP_011808275.1 or (WP_265306512.1 and WP_265306509.1 and WP_265306514.1 and WP_265306510.1 and WP_011808282.1 and WP_265306511.1) or WP_265306513.1 or WP_011808276.1
2. coupling factors (F0, F1 and CF1), EC 3.6.3.14, 7.1.2.2
   ADP [cytosol] + Phosphate [cytosol] + 4 H+ [extracellular space] => H2O [cytosol] + ATP [cytosol] + 3 H+ [cytosol]

adenosylcobalamin biosynthesis II (aerobic)
1. S-adenosyl-L-methionine:uroporphyrinogen-III C-methyltransferase, EC 2.1.1.107
   S-Adenosyl-L-methionine + UroporphyrinogenIII <=> Precorrin 1 + S-Adenosyl-homocysteine + H+  (cytosol)
   Genes: WP_265303806.1
2. S-adenosyl-L-methionine:precorrin-1 C-methyltransferase, EC 2.1.1.107
   S-Adenosyl-L-methionine + Precorrin 1 <=> Precorrin 2 + S-Adenosyl-homocysteine  (cytosol)
   Genes: WP_265303806.1

D-Alanine metabolism
1. alanine racemase, EC 5.1.1.1
   L-Alanine <=> D-Alanine  (cytosol)
   Genes: WP_265299109.1 or WP_265307168.1
2. D-AlanineD-Alanine ligase (ADP-forming), EC 6.3.2.4
   ATP + 2 D-Alanine => ADP + Phosphate + H+ + Ala-Ala  (cytosol)
   Genes: WP_265303962.1

L-carnitine degradation II
1. Carnitine:NAD+ 3-oxidoreductase, EC 1.1.1.108
   Carnitine + NAD <=> 3-Dehydrocarnitine + NADH + H+  (cytosol)
   Genes: WP_011811661.1

aerobic respiration I (cytochrome c)
1. dihydronicotinamide adenine dinucleotide-coenzyme Q reductase, EC 1.6.5.2, 1.6.5.3, 1.6.5.9
   NADH + H+ + Ubiquinone-8 => NAD + Ubiquinol-8  (cytosol)
   Genes: WP_265307206.1 or WP_265305287.1 or WP_265302128.1 or WP_265304558.1
2. fumarate reductase complex (i.e. FRD, involved in anaerobic respiration, repressed in aerobic respiration), EC 1.3.5.1, 1.3.99.1
   Succinate + Ubiquinone-8 <=> Fumarate + Ubiquinol-8  (cytosol)
   Genes: WP_265307591.1 or (WP_265304129.1 and WP_265304128.1) or WP_011812040.1 or WP_265304130.1 or WP_265297327.1

vancomycin resistance I
1. D-Ala-D-Ala dipeptidase, EC 3.4.13.22, 3.4.17.14
   Ala-Ala + H2O <=> 2 D-Alanine  (cytosol)
   Genes: WP_265305246.1

acetoin degradation
1. acetyl-CoA:acetoin O-acetyltransferase, EC 2.3.1.190
   ACTN + NAD + CoA <=> NADH + Acetyl-CoA + H+ + Acetaldehyde  (cytosol)
   Genes: WP_265303758.1 or WP_265303757.1

ophiobolin F biosynthesis
1. geranylgeranyl-diphosphate:isopentenyl-diphosphate transtransferase, EC 2.5.1.81
   Isopentenyldiphosphate + Geranylgeranyl diphosphate => pendp + PPi + H+  (cytosol)
   Genes: WP_265659487.1

enterobacterial common antigen biosynthesis
1. UDP-N-acetyl-D-glucosamine:undecaprenyl-phosphate N-acetyl-D-glucosamine phosphotransferase, EC 2.7.8.33
   UDP-N-acetylglucosamine + Undecaprenylphosphate <=> Undecaprenyl diphospho N-acetyl-glucosamine + UMP  (cytosol)
   Genes: WP_265305941.1

Selenocompound metabolism
1. ATP:selenide, water phosphotransferase, EC 2.7.9.3
   Selenide + H2O + ATP => Selenophosphate + Phosphate + AMP + 2 H+  (cytosol)
   Genes: WP_265305710.1

long-chain fatty acid activation
1. acyl-coenzyme A ligase, EC 6.2.1.3
   ATP + CoA + ocdca => PPi + AMP + H+ + strcoa  (cytosol)
   Genes: WP_265306148.1 or WP_265307543.1 or WP_265303773.1 or WP_265305230.1 or WP_265304264.1 or WP_265307291.1 or WP_265300663.1 or WP_265304532.1 or WP_265305667.1 or WP_265311146.1 or WP_265306708.1 or WP_265306922.1 or WP_265307512.1 or WP_265304275.1 or WP_265305539.1 or WP_265304527.1 or WP_265306782.1 or WP_265307444.1 or WP_265304515.1 or WP_265304761.1
2. acyl-coenzyme A ligase, EC 6.2.1.3
   ATP + CoA + Myristic acid => PPi + AMP + H+ + Myristoyl-CoA  (cytosol)
   Genes: WP_265306148.1 or WP_265307543.1 or WP_265303773.1 or WP_265305230.1 or WP_265304264.1 or WP_265307291.1 or WP_265300663.1 or WP_265304532.1 or WP_265305667.1 or WP_265311146.1 or WP_265306708.1 or WP_265306922.1 or WP_265307512.1 or WP_265304275.1 or WP_265305539.1 or WP_265304527.1 or WP_265306782.1 or WP_265307444.1 or WP_265304515.1 or WP_265304761.1

L-valine degradation I
1. isobutyryl-CoA dehydrogenase, EC 1.3.8.-
   FADH2 + Methacrylyl-CoA => Isobutyryl-CoA + FAD + H+  (cytosol)
   Genes: WP_265304850.1

ketogluconate metabolism
1. 5-dehydro-D-gluconate:NADP+ 2-oxidoreductase, EC 1.1.1.-, 1.1.1.215
   2,5-diketo-D-gluconate + NADPH + H+ <=> NADP + 5-Dehydrogluconate  (cytosol)
   Genes: WP_265303642.1

Caprolactam degradation
1. epsilon-Caprolactone lactonohydrolase, EC 3.1.1.-, 3.1.1.17
   2-Oxepanone + H2O <=> 6-Hydroxyhexanoate + H+  (cytosol)
   Genes: WP_265307414.1 or WP_265305766.1 or WP_265306139.1 or WP_265307536.1

Styrene degradation
1. AMID5, EC 3.5.1.4
   Acrylamide + H2O => Acrylate + NH3  (cytosol)
   Genes: WP_265306238.1 or WP_265307028.1 or WP_265304209.1

superpathway of histidine, purine, and pyrimidine biosynthesis
1. (S)-dihydroorotate:quinone oxidoreductase, EC 1.3.3.1, 1.3.5.2
   S-Dihydroorotate + Ubiquinone-8 => Orotate + Ubiquinol-8  (cytosol)
   Genes: WP_265658010.1

9-decynoate biosynthesis
1. acyl-[acyl-carrier-protein] synthetase  (n-C10:0), EC 6.2.1.20
   Decanoate + ATP + ACP => PPi + AMP + H+ + Decanoyl-ACP  (cytosol)
   Genes: WP_265301355.1 or WP_011810971.1 or WP_265305894.1 or WP_265306854.1

pentose phosphate pathway (oxidative branch) I
1. D-glucose-6-phosphate:NADP+ 1-oxidoreductase, EC 1.1.1.363, 1.1.1.49
   NADP + D-glucose-6-phosphate <=> 6-phospho-D-glucono-1-5-lactone + NADPH + H+  (cytosol)
   Genes: WP_265307622.1

beta-alanine biosynthesis II
1. Propanoate:CoA ligase (AMP-forming), EC 6.2.1.1, 6.2.1.17
   ATP + CoA + Propionate => PPi + AMP + H+ + Propionyl-CoA  (cytosol)
   Genes: WP_265306673.1

superpathway of fucose and rhamnose degradation
1. RXN0-5306, EC 5.1.3.-, 5.1.3.32
   alpha-L-Rhamnose <=> beta-L-Rhamnose  (cytosol)
   Genes: WP_265303681.1
2. RXN0-5298, EC 5.1.3.-, 5.1.3.29
   6-deoxy-alpha-L-galactopyranose <=> 6-deoxy-beta-L-galactopyranose  (cytosol)
   Genes: WP_011810021.1 or WP_011808336.1

thiamine diphosphate biosynthesis I (E. coli)
1. thiamin phosphate synthase, EC 2.5.1.3
   (2R,5Z)-4-methyl-5-[2-(phosphonatooxy)ethylidene]-2,5-dihydro-1,3-thiazole-2-carboxylate + 2 H+ + 4-Amino-2-methyl-5-diphosphomethylpyrimidine => CO2 + PPi + Thiamine phosphate  (cytosol)
   Genes: WP_265304154.1

thiazole biosynthesis II (aerobic bacteria)
1. thiazole synthase, EC 2.8.1.10
   2 H2O + H+ + (2R,5Z)-4-methyl-5-[2-(phosphonatooxy)ethylidene]-2,5-dihydro-1,3-thiazole-2-carboxylate + C-terminal Gly-Gly residue => C-terminal Gly-NH-CH(2)-C(O)SH residue + 1-deoxy-D-xylulose5-phosphate + Iminoglycine  (cytosol)
   Genes: WP_265304153.1

bis(guanylyl molybdenum cofactor) biosynthesis
1. rxn41683_c0
   H+ + Molybdopterin + Mo-molybdopterin <=> H2O + bis(molybdenum cofactor)  (cytosol)
   Genes: WP_265306244.1
2. rxn44539_c0, EC 2.7.7.77
   bis(molybdenum cofactor) + 2 GTP <=> bis(guanylyl molybdopterin) cofactor + 2 PPi  (cytosol)
   Genes: WP_265306244.1

cytidylyl molybdenum cofactor biosynthesis
1. molybdenum cofactor cytidylyltransferase, EC 2.7.7.76
   CTP + Mo-molybdopterin <=> MCD + PPi  (cytosol)
   Genes: WP_265659418.1

guanylyl molybdenum cofactor biosynthesis
1. MobA, EC 2.7.7.77
   GTP + Mo-molybdopterin <=> MGD + PPi  (cytosol)
   Genes: WP_265306244.1

pyruvate fermentation to acetate and lactate I
1. pyruvate:NAD+ 2-oxidoreductase (CoA-acetylating), EC 1.2.1.-, 1.2.1.M10, 1.2.4.1
   NAD + CoA + Pyruvate => NADH + CO2 + Acetyl-CoA  (cytosol)
   Genes: WP_265305456.1 or WP_265305458.1 or WP_265305457.1

ethylmalonyl-CoA pathway
1. RXN-8961
   (2R,3S)-beta-methylmalyl-CoA <=> Glyoxalate + Propionyl-CoA  (cytosol)
   Genes: WP_265305733.1

superpathway of carotenoid biosynthesis in plants
1. zeta-carotene desaturase
   (9Z,7'Z,9'Z)-7,8-dihydro-psi,psi-carotene + Ubiquinone-8 <=> 7,9,7',9'-Tetra-cis-lycopene + Ubiquinol-8  (cytosol)
   Genes: WP_265302324.1

methylerythritol phosphate pathway I
1. rxn43581_c0, EC 1.17.7.3
   Oxidized-flavodoxins + H2O + 1-Hydroxy-2-methyl-2-butenyl 4-diphosphate <=> Reduced-flavodoxins + 2 H+ + 2-C-methyl-D-erythritol2-4-cyclodiphosphate  (cytosol)
   Genes: WP_265300077.1

lipoate biosynthesis and incorporation III (Bacillus)
1. octanoyl:GcvH transferase, EC 2.3.1.181
   Gcv-H + Octanoyl-ACP <=> N(6)-octanoyl-L-lysine residue + H+ + ACP  (cytosol)
   Genes: WP_265306515.1

L-lysine degradation VII
1. RXN-8243
   H2O2 + 2-Oxo-6-aminocaproate => 5-Aminopentanoate + H2O + CO2  (cytosol)

Lipid A-core biosynthesis (E. coli K-12)
1. heptosyltransferase I (LPS core synthesis), EC 2.4.-.-
   kdo2-lipid a + ADP-L-glycero-D-manno-heptose + 3 H+ => heptosyl-kdo2-lipidA + ADP  (cytosol)
2. heptosyltransferase II (LPS core synthesis), EC 2.-.-.-
   ADP-L-glycero-D-manno-heptose + heptosyl-kdo2-lipidA => ADP + heptosyl-heptosyl-kdo2-lipidA  (cytosol)

pyridoxal 5'-phosphate biosynthesis II
1. pyridoxal 5'-phosphate synthase (glutamine hydrolyzing), EC 4.3.3.6
   L-Glutamine + ribose-5-phosphate + Glyceraldehyde3-phosphate => 3 H2O + Phosphate + Pyridoxal phosphate + L-Glutamate + H+  (cytosol)

superpathway of fatty acid biosynthesis II (plant)
1. acetoacetyl-[acyl-carrier protein] reductase, EC 1.1.1.100
   NADPH + H+ + Acetoacetyl-ACP => Beta-3-hydroxybutyryl-ACPs + NADP  (cytosol)

fatty acid elongation -- saturated
1. beta-hydroxybutyryl acyl carrier protein dehydrase, EC 4.2.1.58
   Beta-3-hydroxybutyryl-ACPs => Crotonyl-ACPs + H2O  (cytosol)

palmitate biosynthesis I (animals and fungi)
1. Crotonyl-[acyl-carrier protein] reductase (NADP), EC 1.3.1.39
   NADPH + H+ + Crotonyl-ACPs => NADP + Butyryl-ACP  (cytosol)

mixed acid fermentation
1. phosphate:oxaloacetate carboxy-lyase (phosphorylating), EC 4.1.1.31
   Phosphate + Oxaloacetate => Phosphoenolpyruvate + H2CO3  (cytosol)

dissimilatory sulfate reduction II (to thiosulfate)
1. rxn46249_c0
   3 H2O + H2S2O3 + 2 an oxidized electron carrier => 3 H+ + 2 Sulfite + 2 A(H2)  (cytosol)